One subsystem of Gut microbiome atlas model msp_0230, a genome-scale metabolic model of Alistipes inops == Tidjanibacter massiliensis (metagenomic species pangenome msp_0230): 4 reactions.
The model file names no subsystems; reactions are grouped by the subsystem or pathway that their identifiers have in BiGG, VMH, KEGG or MetaCyc, so a group may be only a fragment of its pathway.

1. 3'-Phospho-5'-adenylyl sulfate 3'(2')-phosphohydrolase, EC 3.1.3.7
   H2O + 3-phosphoadenylylsulfate -> Phosphate + H+ + APS  (cytosol)

2. Sulfur:oxygen oxidoreductase, EC 1.13.11.18
   H2O + O2 + S -> H+ + Sulfite  (cytosol)

3. Sulfite:oxygen oxidoreductase, EC 1.8.3.1
   H2O + O2 + Sulfite -> H2O2 + Sulfate + H+  (cytosol)

4. adenosine 3',5'-bisphosphate,sulfite:oxidized-thioredoxin oxidoreductase, EC 1.8.4.8
   3-phosphoadenylylsulfate + trdrd -> Adenosine 3-5-bisphosphate + Sulfite + trdox  (cytosol)

Subsystem: Sulfur metabolism